Corynebacterium glutamicum ATCC 13032 SEED model (ModelSEED/ProjectNotebooks): genome-scale metabolic model of Corynebacterium glutamicum ATCC 13032
File Corynebacterium glutamicum ATCC 13032.xml in the GitHub repository ModelSEED/ProjectNotebooks.

The model has 988 reactions, 1035 metabolites and 648 genes. Metabolites by compartment: cytosol 906, extracellular 129.

Subsystems (reactions, genes):
- Reactions with no subsystem: 476, 314
- Exchange and demand reactions: 65, 0
- Purine conversions: 22, 17
- pyrimidine conversions: 22, 12
- Methionine Biosynthesis: 20, 17
- Folate Biosynthesis: 19, 13
- TCA Cycle: 16, 14
- Branched-Chain Amino Acid Biosynthesis: 14, 11
- De Novo Purine Biosynthesis: 12, 14
- Coenzyme B12 biosynthesis: 11, 7
- Inositol catabolism: 10, 13
- Fatty Acid Biosynthesis FASII: 10, 6
- Mevalonate Branch of Isoprenoid Biosynthesis: 10, 9
- Coenzyme A Biosynthesis: 10, 10
- Heme and Siroheme Biosynthesis: 10, 9
- Histidine Biosynthesis: 9, 10
- Tryptophan synthesis: 9, 8
- NAD and NADP cofactor biosynthesis global: 8, 8
- Arginine Biosynthesis: 8, 7
- Riboflavin, FMN and FAD metabolism: 8, 5
- Thiamin biosynthesis: 8, 8
- Lysine Biosynthesis DAP Pathway: 8, 10
- Common Pathway For Synthesis of Aromatic Compounds (DAHP synthase to chorismate): 7, 11
- Formaldehyde assimilation: Ribulose monophosphate pathway: 7, 6
- Glutamine, Glutamate, Aspartate and Asparagine Biosynthesis: 6, 8
- Glycolysis and Gluconeogenesis: 6, 6
- Glycerol and Glycerol-3-phosphate Uptake and Utilization: 6, 5
- Menaquinone and Phylloquinone Biosynthesis: 6, 6
- Pentose phosphate pathway: 5, 4
- Pyridoxin (Vitamin B6) Biosynthesis: 5, 4
- Pterin biosynthesis: 5, 2
- Proline Synthesis: 5, 4
- Phenylalanine and Tyrosine Branches from Chorismate: 5, 3
- Sialic Acid Metabolism: 4, 3
- dTDP-rhamnose synthesis: 4, 3
- Proline, 4-hydroxyproline uptake and utilization: 4, 2
- Methylcitrate cycle: 4, 8
- Sucrose Metabolism: 4, 4
- Threonine and Homoserine Biosynthesis: 4, 4
- Pyruvate metabolism I: anaplerotic reactions, PEP: 4, 4
- Catechol branch of beta-ketoadipate pathway: 4, 5
- Inorganic Sulfur Assimilation: 4, 6
- Beta-Glucoside Metabolism: 3, 2
- Protocatechuate branch of beta-ketoadipate pathway: 3, 6
- Isoleucine degradation: 3, 3
- Pyruvate metabolism II: acetyl-CoA, acetogenesis from pyruvate: 3, 3
- Cobalamin synthesis: 3, 3
- Biotin biosynthesis: 3, 3
- Isoprenoid Biosynthesis: 3, 2
- Mannose Metabolism: 3, 3
- Benzoate degradation: 3, 3
- MLST: 3, 2
- Fermentations: Mixed acid: 2, 2
- Ribitol, Xylitol, Arabitol, Mannitol and Sorbitol utilization: 2, 2
- Alanine biosynthesis: 2, 2
- Sucrose utilization: 2, 1
- Trehalose Biosynthesis: 2, 2
- D-ribose utilization: 2, 3
- Carotenoids: 2, 1
- Deoxyribose and Deoxynucleoside Catabolism: 2, 3
- Arginine and Ornithine Degradation: 2, 2
- One-carbon metabolism by tetrahydropterines: 2, 2
- Serine Biosynthesis: 2, 4
- Polyamine Metabolism: 2, 2
- Di-Inositol-Phosphate biosynthesis: 2, 2
- D-Galacturonate Utilization: 2, 1
- Leucine Degradation and HMG-CoA Metabolism: 2, 2
- Glycerolipid and Glycerophospholipid Metabolism in Bacteria: 2, 3
- Respiratory dehydrogenases 1: 2, 2
- Butanol Biosynthesis: 1, 1
- Teichoic and lipoteichoic acids biosynthesis: 1, 1
- Pyruvate Alanine Serine Interconversions: 1, 1
- n-Phenylalkanoic acid degradation: 1, 4
- Methicillin resistance in Staphylococci: 1, 1
- Siderophore enterobactin biosynthesis and ferric enterbactin transport: 1, 1
- CMP-N-acetylneuraminate Biosynthesis: 1, 1
- D-Tagatose and Galactitol Utilization: 1, 2
- Aromatic amino acid degradation: 1, 1
- Fructose utilization: 1, 1
- LOS core oligosaccharide biosynthesis: 1, 1
- Threonine anaerobic catabolism gene cluster: 1, 1
- Lactose and Galactose Uptake and Utilization: 1, 1
- N-linked Glycosylation in Bacteria: 1, 2
- D-galactarate, D-glucarate and D-glycerate catabolism: 1, 1
- Phenylalanine synthesis: 1, 1
- Protection from Reactive Oxygen Species: 1, 1
- D-gluconate and ketogluconates metabolism: 1, 1
- Glycine cleavage system: 1, 2
- Fermentations: Lactate: 1, 1
- Ubiquinone Biosynthesis: 1, 1
- Chitin and N-acetylglucosamine utilization: 1, 1
- Hexitol degradation: 1, 1
- Calvin-Benson cycle: 1, 1
- Serine-glyoxylate cycle: 1, 1
- Propanediol utilization: 1, 1
- Glyoxylate bypass: 1, 1
- Lipid A-Ara4N pathway ( Polymyxin resistance ): 1, 1
- tRNA processing: 1, 6
- Valine degradation: 1, 1
- Glu-tRNA(Gln) transamidation: 1, 1
- Glycolate, glyoxylate interconversions: 1, 1
- Acetoin, butanediol metabolism: 1, 1
- Entner-Doudoroff Pathway: 1, 1
- Terminal cytochrome C oxidases: 1, 3
- Chorismate Synthesis: 1, 1
- tRNA modification Archaea Henri: 1, 1
- Propionyl-CoA to Succinyl-CoA Module: 1, 1
- Urea decomposition: 1, 3
- Glyoxylate Synthesis: 1, 1

Biomass reaction Biomass: 40 H2O + 40 ATP + 3.5966e-06 NAD + 3.21316e-06 NADP + 3.11643e-06 CoA + 1.35281e-05 PPi + 3.04081e-06 FAD + 9.67867e-06 Pyridoxal phosphate + 5.9673e-06 S-Adenosyl-L-methionine + 6.88137e-06 AMP + 3.87777e-06 Heme + 4.329e-05 Mn2+ + 5.39898e-06 GDP + 3.663e-05 Zn2+ + 4.57875e-06 GTP + 7.39426e-06 CMP + 2.48016e-05 Sulfate + 4.96032e-06 CTP + 5.62873e-06 TPP + 3.77929e-05 Cu2+ + 5.95238e-05 Ca2+ + 5.37461e-06 Tetrahydrofolate + 5.93754e-06 CDP + 6.80272e-05 Cl- + 6.57722e-06 GMP + 4.03551e-05 Co2+ + 1.50789e-06 Calomide + 5.0551e-06 10-Formyltetrahydrofolate + 6.10501e-05 K+ + 6.33232e-06 Riboflavin + 9.92063e-05 Mg + 1.60875e-05 Spermidine + 5.20996e-06 5-Methyltetrahydrofolate + 1.42401e-05 Bactoprenyl diphosphate + 4.2517e-05 Fe2+ + 4.2517e-05 fe3 + 9.86497e-07 tcam + 0.025 DNA + 0.05 mRNA + 0.5 Protein + 6.66933e-06 ACP + 3.39167e-06 2-Demethylmenaquinone 8 + 3.32535e-06 Menaquinone 8 + 6.6387e-06 Peptidoglycan polymer (n subunits) + 1.57353e-06 glycerol teichoic acid (n=45), linked, unsubstituted + 1.13852e-06 glycerol teichoic acid (n=45), linked, D-ala substituted + 8.40653e-07 glycerol teichoic acid (n=45), linked, glucose substituted + 2.84803e-06 Stearoyllipoteichoic acid (n=24), linked, unsubstituted + 2.8654e-06 Isoheptadecanoyllipoteichoic acid (n=24), linked, unsubstituted + 2.8654e-06 Anteisoheptadecanoyllipoteichoic acid (n=24), linked, unsubstituted + 1.54653e-06 Stearoyllipoteichoic acid (n=24), linked, glucose substituted + 1.55164e-06 Isoheptadecanoyllipoteichoic acid (n=24), linked, glucose substituted + 1.55164e-06 Anteisoheptadecanoyllipoteichoic acid (n=24), linked, glucose substituted + 1.38621e-06 Stearoyllipoteichoic acid (n=24), linked, N-acetyl-D-glucosamine + 1.39031e-06 Isoheptadecanoyllipoteichoic acid (n=24), linked, N-acetyl-D-glucosamine + 1.39031e-06 Anteisoheptadecanoyllipoteichoic acid (n=24), linked, N-acetyl-D-glucosamine + 2.08063e-06 Stearoyllipoteichoic acid (n=24), linked, D-alanine substituted + 2.08988e-06 Isoheptadecanoyllipoteichoic acid (n=24), linked, D-alanine substituted + 2.08988e-06 Anteisoheptadecanoyllipoteichoic acid (n=24), linked, D-alanine substituted + 1.70999e-05 Stearoylcardiolipin (B. subtilis) + 1.77809e-05 Isoheptadecanoylcardiolipin (B. subtilis) + 1.77809e-05 Anteisoheptadecanoylcardiolipin (B. subtilis) => 40 ADP + 40 Phosphate + 40 H+ + 1.50789e-06 Dimethylbenzimidazole + 1.50789e-06 Cobinamide + Biomass + 6.66933e-06 apo-ACP + 1.01914e-05 Peptidoglycan polymer (n-1 subunits)